One subsystem of bin_101 (msysbio/microbetag), a genome-scale metabolic model of an organism or community that the file does not name: 3 reactions and 2 genes.
The model file names no subsystems; reactions are grouped by the subsystem or pathway that their identifiers have in BiGG, VMH, KEGG or MetaCyc, so a group may be only a fragment of its pathway.

- Geranylgeranyl diphosphate + Isopentenyl diphosphate => All trans Pentaprenyl diphosphate + Diphosphate in the cytosol. Geranylgeranyltranstransferase (EC 2.5.1.81), encoded by c_000000006615_32.
- Isopentenyl diphosphate + All trans Pentaprenyl diphosphate => All trans Hexaprenyl diphosphate + Diphosphate in the cytosol. Trans pentaprenyltranstransferase (EC 2.5.1.-), no gene assigned.
- 2-C-methyl-D-erythritol 2,4-cyclodiphosphate + Reduced ferredoxin + H+ <=> Oxidized ferredoxin + 1-hydroxy-2-methyl-2-(E)-butenyl 4-diphosphate + H2O in the cytosol. MECDPDH4E, encoded by c_000000006615_28.

Genes: c_000000006615_32, c_000000006615_28

Subsystem: Terpenoid backbone biosynthesis